Reactions with no subsystem in Escherichia coli KD2
Subsystem of AGORA2 Escherichia coli KD2, a genome-scale metabolic model of Escherichia coli KD2, version 2.01. It holds 39 reactions and 18 genes.

1. ATP synthase (four protons for one ATP), periplasmatic
   ADP [cytosol] + 4 H+ [periplasm] + phosphate [cytosol] → ATP [cytosol] + H2O [cytosol] + 3 H+ [cytosol]

2. cytochrome oxidase bd (ubiquinol-8: 2 protons), periplasmatic
   2 H+ [cytosol] + 0.5 O2 [cytosol] + Ubiquinol-8 [cytosol] → H2O [cytosol] + 2 H+ [periplasm] + Ubiquinone-8 [cytosol]

3. formate dehydrogenase (quinone-8: 2 protons), periplasmatic
   Formate [cytosol] + 3 H+ [cytosol] + Ubiquinone-8 [cytosol] → CO2 [cytosol] + 2 H+ [periplasm] + Ubiquinol-8 [cytosol]

4. FMNH2-dependent monooxygenase, EC 1.14.14.5
   Reduced FMN + Isethionic acid + O2 → FMN + glycolaldehyde + H2O + H+ + Sulfite  (cytosol)
   Genes: ECKD2_RS14985 or WP_000055996.1

5. FMNH2-dependent monooxygenase (methanesulfonate), EC 1.14.14.34, 1.14.14.5, 1.14.14.
   Reduced FMN + methanesulfonate + O2 → formaldehyde + FMN + H2O + H+ + Sulfite  (cytosol)
   Genes: WP_000055996.1 or ECKD2_RS14985

6. FMNH2-dependent monooxygenase (ethanesulfonate)
   ethanesulfonate + Reduced FMN + O2 → Acetaldehyde + FMN + H2O + H+ + Sulfite  (cytosol)
   Genes: ECKD2_RS14985 or WP_000055996.1

7. FMNH2-dependent monooxygenase (butanesulfonate), EC 1.14.14.5
   butanesulfonate + Reduced FMN + O2 → Butanal + FMN + H2O + H+ + Sulfite  (cytosol)
   Genes: ECKD2_RS14985 or WP_000055996.1

8. FMN-dependent monooxygenase (hexanesulfonate)
   Reduced FMN + hexanesulfonate + O2 → FMN + H2O + H+ + hexanal + Sulfite  (cytosol)
   Genes: ECKD2_RS14985 or WP_000055996.1

9. FMNH2-dependent monooxygenase (sulfoacetate)
   Reduced FMN + O2 + sulfoacetate → FMN + glyoxylate + H2O + H+ + Sulfite  (cytosol)
   Genes: WP_000055996.1 or ECKD2_RS14985

10. Fe2 NAD oxidoreductase
   2 Fe2+ + H+ + NAD+ ⇌ 2 Fe3+ + NADH  (cytosol)
   Genes: ECKD2_RS15855

11. bio1
   0.0030965 10-Formyltetrahydrofolate + 0.0030965 2-Demethylmenaquinone 8 + 0.0030965 5-Methyltetrahydrofolate + 0.0030965 acyl carrier protein + 0.025011 Peptidoglycan polymer (n subunits) + 0.0030965 Adenosylcobalamin + 0.42793 L-alanine + 0.0030965 S-Adenosyl-L-methionine + 0.2467 L-arginine + 0.20083 L-asparagine + 0.20083 L-aspartate + 40.1102 ATP + 0.0030965 calcium(2+) + 0.0030965 Chloride + 0.010648 cardiolipin (tetraoctadecanoyl, n-C18:0) + 0.010648 cardiolipin (14-methyl-hexadecanoyl, anteiso-C17) + 0.010648 cardiolipin (15-methyl-hexadecanoyl, iso-C17) + 0.0030965 CoA + 0.0030965 Co2+ + 0.025011 core oligosaccharide lipid A + 0.084104 CTP + 0.0030965 Cu2+ + 0.076147 L-cysteine + 0.01586 dATP + 0.016181 dCTP + 0.016181 dGTP + DNA replication + 0.02504 dTDP-L-rhamnose + 0.01586 dTTP + 0.0030965 FAD + 0.0030965 Fe2+ + 0.0030965 Fe3+ + 0.21909 L-glutamine + 0.21909 L-glutamate + 0.50987 Glycine + 0.0030965 Reduced glutathione + 0.13541 GTP + 35.5403 H2O + 0.079264 L-histidine + 0.2418 L-isoleucine + 0.0030965 potassium + 0.02504 KDO(2)-lipid IV(A) with laurate + 0.37539 L-leucine + 0.28544 L-lysine + 0.1278 L-methionine + 0.0030965 magnesium + 0.0030965 Mn2+ + 0.0030965 Menaquinone 8 + 0.0030965 NAD+ + 0.0030965 NADP+ + 0.010648 phosphatidylethanolamine (dioctadecanoyl, n-C18:0) + 0.010648 Phosphatidylethanolamine (14-methyl-hexadecanoyl, anteiso-C17) + 0.010648 Phosphatidylethanolamine (15-methyl-hexadecanoyl, iso-C17) + 0.010648 Phosphatidylglycerol (dioctadecanoyl, n-C18:0) + 0.010648 Phosphatidylglycerol (14-methyl-hexadecanoyl, anteiso-C17) + 0.010648 Phosphatidylglycerol (15-methyl-hexadecanoyl, iso-C17) + 0.15452 L-phenylalanine + 0.0030965 Protoheme + 0.18435 L-proline + Protein biosynthesis + 0.0030965 Putrescine + 0.0030965 Pyridoxal 5-phosphate + 0.0030965 Ubiquinone-8 + 0.0030965 Riboflavin + RNA transcription + 0.17946 L-serine + 0.0030965 Siroheme + 0.0030965 sulfate + 0.0030965 Spermidine + 0.0030965 5,6,7,8-Tetrahydrofolate + 0.0030965 Thiamine diphosphate + 0.21107 L-threonine + 0.047202 L-tryptophan + 0.12068 L-tyrosine + 0.025011 Undecaprenyl diphosphate + 0.090832 UTP + 0.35223 L-valine + 0.0030965 Zinc → 0.025011 Peptidoglycan polymer (n-1 subunits) + 40 ADP + 0.0030965 apoprotein + Produced biomass + 0.0030965 Cobinamide + 0.0030965 5,6-Dimethylbenzimidazole + 40 H+ + 39.9969 phosphate + 0.4846 Diphosphate  (cytosol)

12. flavin reductase (NAD), EC 1.5.1.36, 1.5.1.41
   H+ + NADH + Riboflavin → NAD+ + Reduced riboflavin  (cytosol)
   Genes: ECKD2_RS21035

13. frdo, EC 1.18.1.2
   Reduced ferredoxin + NADP+ → Oxidized ferredoxin + H+ + NADPH  (cytosol)
   Genes: ECKD2_RS00720 or WP_000796324.1 or WP_001286993.1

14. hydrogen:ferredoxin oxidoreductase, EC 1.12.7.2
   Reduced ferredoxin → Oxidized ferredoxin + Hydrogen  (cytosol)

15. hydrogenase (ubiquinone-8: 2 protons), periplasmatic
   Hydrogen [cytosol] + 2 H+ [cytosol] + Ubiquinone-8 [cytosol] → 2 H+ [periplasm] + Ubiquinol-8 [cytosol]

16. Hydrogenase (menaquinone8: 2 protons), periplasmatic
   Hydrogen [cytosol] + 2 H+ [cytosol] + Menaquinone 8 [cytosol] → 2 H+ [periplasm] + Menaquinol 8 [cytosol]

17. Cytochrome oxidase, proton pump (Menaquinol), periplasmatic
   4 H+ [cytosol] + Menaquinol 8 [cytosol] + 0.5 O2 [cytosol] → H2O [cytosol] + 4 H+ [periplasm] + Menaquinone 8 [cytosol]

18. NADH dehydrogenase (menaquinone-8 & 0 protons), EC 1.6.5.3
   H+ + Menaquinone 8 + NADH → Menaquinol 8 + NAD+  (cytosol)
   Genes: WP_000211045.1 or ECKD2_RS14175

19. cytochrome oxidase bd (menaquinol-8: 2 protons), periplasmatic
   2 H+ [cytosol] + Menaquinol 8 [cytosol] + 0.5 O2 [cytosol] → H2O [cytosol] + 2 H+ [periplasm] + Menaquinone 8 [cytosol]

20. Dimethyl sulfoxide reductase (Menaquinol 8), EC 1.8.5.3
   Dimethyl sulfoxide + Menaquinol 8 → Dimethyl sulfide + H2O + Menaquinone 8  (cytosol)
   Genes: ECKD2_RS15405 and ECKD2_RS15400 and ECKD2_RS15395

21. Dimethyl sulfoxide reductase (Menaquinol), periplasmatic
   Dimethyl sulfoxide [periplasm] + Menaquinol 8 [cytosol] → Dimethyl sulfide [periplasm] + H2O [periplasm] + Menaquinone 8 [cytosol]

22. Ammonia-forming cytochrome c nitrite reductase, periplasmic (Menaquinol), periplasmatic
   2 H+ [periplasm] + 3 Menaquinol 8 [cytosol] + Nitrite [periplasm] → 2 H2O [periplasm] + 3 Menaquinone 8 [cytosol] + Ammonium [periplasm]

23. Nitrate reductase (Menaquinol-8), periplasmatic
   2 H+ [cytosol] + Menaquinol 8 [cytosol] + Nitrate [cytosol] → H2O [cytosol] + 2 H+ [periplasm] + Menaquinone 8 [cytosol] + Nitrite [cytosol]

24. Cytochrome c nitrite reductase, EC 1.7.2.2
   6 Ferricytochrome c + 2 H2O + Ammonium ⇌ 6 Ferrocytochrome C + 8 H+ + Nitrite  (cytosol)
   Genes: ECKD2_RS08385

25. Respiratory nitrate reductase, periplasmic (Menaquinol), periplasmatic
   Menaquinol 8 [cytosol] + Nitrate [periplasm] → H2O [periplasm] + Menaquinone 8 [cytosol] + Nitrite [periplasm]

26. Ammonia-forming cytochrome c nitrite reductase, periplasmic (Ubiquinol), periplasmatic
   2 H+ [periplasm] + Nitrite [periplasm] + 3 Ubiquinol-8 [cytosol] → 2 H2O [periplasm] + Ammonium [periplasm] + 3 Ubiquinone-8 [cytosol]

27. Trimethylamine N-oxide reductase (menaquinol 8), EC 1.6.6.9
   H+ + Menaquinol 8 + Trimethylamine N-oxide → H2O + Menaquinone 8 + trimethylamine  (cytosol)
   Genes: ECKD2_RS15405 and ECKD2_RS15400 and ECKD2_RS15395

28. Trimethylamine N-oxide reductase menaquinol 8 (extracellular) irreversible, periplasmatic
   H+ [periplasm] + Menaquinol 8 [cytosol] + Trimethylamine N-oxide [periplasm] → H2O [periplasm] + Menaquinone 8 [cytosol] + trimethylamine [periplasm]

29. Trimethylamine N-oxide reductase demethylmenaquinol 8 (extracellular), periplasmatic
   2-Demethylmenaquinol 8 [cytosol] + H+ [periplasm] + Trimethylamine N-oxide [periplasm] ⇌ 2-Demethylmenaquinone 8 [cytosol] + H2O [periplasm] + trimethylamine [periplasm]

30. Hydrogenase (Demethylmenaquinone-8: 2 protons), EC 1.12.99.6
   2-Demethylmenaquinone 8 + Hydrogen → 2-Demethylmenaquinol 8  (cytosol)
   Genes: (ECKD2_RS14795 or ECKD2_RS06690) and (ECKD2_RS14800 or ECKD2_RS06705)

31. Dimethyl sulfoxide reductase (Demethylmenaquinol 8), EC 1.8.5.3
   2-Demethylmenaquinol 8 + Dimethyl sulfoxide → 2-Demethylmenaquinone 8 + Dimethyl sulfide + H2O  (cytosol)
   Genes: ECKD2_RS15405 and ECKD2_RS15400 and ECKD2_RS15395

32. NADH dehydrogenase (demethylmenaquinone-8 & 0 protons), EC 1.6.5.3
   2-Demethylmenaquinone 8 + H+ + NADH → 2-Demethylmenaquinol 8 + NAD+  (cytosol)
   Genes: ECKD2_RS14175 or WP_000211045.1

33. Dimethyl sulfoxide reductase (2-demethylmenaquinone), periplasmatic
   2-Demethylmenaquinol 8 [cytosol] + Dimethyl sulfoxide [periplasm] → 2-Demethylmenaquinone 8 [cytosol] + Dimethyl sulfide [periplasm] + H2O [periplasm]

34. Trimethylamine N-oxide reductase (demethylmenaquinol 8), EC 1.6.6.9
   2-Demethylmenaquinol 8 + H+ + Trimethylamine N-oxide → 2-Demethylmenaquinone 8 + H2O + trimethylamine  (cytosol)
   Genes: ECKD2_RS15400 and ECKD2_RS15395 and ECKD2_RS15405

35. NADH dehydrogenase (ubiquinone-8 ), EC 1.6.5.3
   H+ + NADH + Ubiquinone-8 → NAD+ + Ubiquinol-8  (cytosol)
   Genes: WP_000211045.1 or ECKD2_RS14175

36. NADH dehydrogenase (ubiquinone-8 & 3.5 protons), periplasmatic
   4.5 H+ [cytosol] + NADH [cytosol] + Ubiquinone-8 [cytosol] → 3.5 H+ [periplasm] + NAD+ [cytosol] + Ubiquinol-8 [cytosol]

37. Nitrate reductase (Ubiquinol-8), periplasmatic
   2 H+ [cytosol] + Nitrate [cytosol] + Ubiquinol-8 [cytosol] → H2O [cytosol] + 2 H+ [periplasm] + Nitrite [cytosol] + Ubiquinone-8 [cytosol]

38. Respiratory nitrate reductase, periplasmic (Ubiquinol), periplasmatic
   Nitrate [periplasm] + Ubiquinol-8 [cytosol] → H2O [periplasm] + Nitrite [periplasm] + Ubiquinone-8 [cytosol]

39. sn-glycerol 3-phosphate:quinone oxidoreductase
   Glycerol 3-phosphate + Chinone ⇌ Dihydroxyacetone phosphate + Hydroquinone  (cytosol)
   Genes: WP_000448151.1